Pathway: Dioxin degradation - Cupriavidus sp. DF5525
KEGG pathway cupd00621
Organism: Cupriavidus sp. DF5525 (Prokaryotes > Bacteria > Betaproteobacteria > Cupriavidus)
Derived from the reference map by orthology, which does not show that the pathway is active here.
Only part of this genome's gene assignments is listed here.
Class: Metabolism > Xenobiotics biodegradation and metabolism

Dioxins and dioxin-like compounds, including PCDDs, PCDFs and PCBs, are persistent organic pollutants (POPs) that are resistant to environmental degradation. However, POPs can be degraded by certain microorganisms with acquisition of a novel set of enzymes, such as biphenyl degradation by Paraburkholderia xenovorans LB400 involving four novel enzymes encoded in operon-like structures. DDT, another POP, and carbazol are also known to be degraded in similar pathways.

Reactions:
2-Hydroxy-2,4-pentadienoate => 4-Hydroxy-2-oxopentanoate. 2-Hydroxy-2,4-pentadienoate + H2O <=> 4-Hydroxy-2-oxopentanoate (R02601, EC 4.2.1.80). Catalysed by 2-oxopent-4-enoate/cis-2-oxohex-4-enoate hydratase: dmpE (ABNX08_008125), dmpE (ABNX08_012100).
4-Hydroxy-2-oxopentanoate => Pyruvate + Acetaldehyde. Acetaldehyde + Pyruvate <=> 4-Hydroxy-2-oxopentanoate (R00750, EC 4.1.3.39). Catalysed by 4-hydroxy 2-oxovalerate aldolase: dmpG (ABNX08_036095).
gamma-Oxalocrotonate => 2-Hydroxy-2,4-pentadienoate. gamma-Oxalocrotonate <=> 2-Hydroxy-2,4-pentadienoate + CO2 (R02602, EC 4.1.1.77). Catalysed by 2-oxo-3-hexenedioate decarboxylase: dmpH (ABNX08_008130), dmpH (ABNX08_012095).
